Path2Models BMID000000142139: Glycosphingolipid biosynthesis - ganglio series
Organism: Cronobacter sakazakii SP291
2 reactions and 1 gene.
The model assigns no subsystems; reactions are grouped by the KEGG pathway of their KEGG reaction, so a group may be only a fragment of its pathway. Arrows are two-way because the pipeline did not curate directions.

1. (N-Acetylneuraminyl)-galactosylglucosylceramide N-acetylgalactosaminyltransferase, EC 2.4.1.165, 2.4.1.92
   H(+) + UDP + beta-D-GalNAc-(1->4)-[alpha-Neu5Ac-(2->3)]-beta-D-Gal-(1->4)-beta-D-Glc-(1<->1')-Cer <=> UDP-N-acetyl-alpha-D-galactosamine + alpha-N-acetylneuraminyl-(2->3)-alpha-D-galactosyl-(1->4)-beta-D-glucosyl-(1<->1)-ceramide  (intracellular)
   Genes: CSSP291_12560

2. N-Acetyl-D-galactosaminyl-(N-acetylneuraminyl)-D-galactosyl-D- glucosylceramide N-acetylhexosaminohydrolase, EC 3.2.1.52
   H2O + beta-D-GalNAc-(1->4)-[alpha-Neu5Ac-(2->3)]-beta-D-Gal-(1->4)-beta-D-Glc-(1<->1')-Cer <=> N-acetyl-D-galactosamine + alpha-N-acetylneuraminyl-(2->3)-alpha-D-galactosyl-(1->4)-beta-D-glucosyl-(1<->1)-ceramide  (intracellular)
   Genes: CSSP291_12560